Ubiquinone and other terpenoid-quinone biosynthesis in Ruminococcus champanellensis 18P13 = JCM 17042
Subsystem of 213810.4 (emmamglass/ProbioticsAndWomensHealth), a genome-scale metabolic model of Ruminococcus champanellensis 18P13 = JCM 17042. It holds 12 reactions and 10 genes.
The model file names no subsystems; reactions are grouped by the subsystem or pathway that their identifiers have in BiGG, VMH, KEGG or MetaCyc, so a group may be only a fragment of its pathway.
Gene identifiers with a prefix, such as mars:A8C75_04990, appear to be sequence matches in KEGG and can belong to other species.

reaction | equation | compartment | EC | gene rule | PMID
R05614 | 2-Octaprenyl-3-methyl-5-hydroxy-6-methoxy-1,4-benzoquinone + S-Adenosyl-L-methionine ⇌ Ubiquinone-8 + S-Adenosyl-homocysteine + 3 H+ | cytosol | 2.1.1.64 | mars:A8C75_04990 or psx:DR96_3612 or naq:D0T90_04240 | -
S-Adenosyl-L-Methionine:3-(All-Trans-Octaprenyl)Benzene-1,2-Diol 2-O-Methyltransferase | 2-Octaprenyl-6-hydroxyphenol + S-Adenosyl-L-methionine ⇌ 2-Octaprenyl-6-methoxyphenol + S-Adenosyl-homocysteine + H+ | cytosol | 2.1.1.222 | mars:A8C75_04990 or psx:DR96_3612 or naq:D0T90_04240 | -
S-Adenosyl-L-Methionine:3-Polyprenylcatechol 1-O-Methyltransferase; | 3-Polyprenylcatechol + S-Adenosyl-L-methionine ⇌ 2-Polyprenyl-6-methoxyphenol + S-Adenosyl-homocysteine + H+ | cytosol | 2.1.1.-, 2.1.1.222 | mars:A8C75_04990 or psx:DR96_3612 or naq:D0T90_04240 | -
R08781 | 2-Polyprenyl-3-methyl-5-hydroxy-6-methoxy-1,4-benzoquinone + S-Adenosyl-L-methionine ⇌ Q + S-Adenosyl-homocysteine | cytosol | 2.1.1.114, 2.1.1.64 | mars:A8C75_04990 or psx:DR96_3612 or naq:D0T90_04240 | -
R08774 | 2-Polyprenyl-6-methoxy-1,4-benzoquinone + S-Adenosyl-L-methionine ⇌ 2-Polyprenyl-3-methyl-6-methoxy-1,4-benzoquinone + S-Adenosyl-homocysteine + H+ | cytosol | 2.1.1.201 | lsh:CAB17_04050 | -
S-Adenosyl-L-Methione:Demethylmenaquinone Methyltransferase | 2dmmq7 + S-Adenosyl-L-methionine ⇌ mql7 + S-Adenosyl-homocysteine + H+ | cytosol | 2.1.1.163 | lsh:CAB17_04050 | -
S-adenosyl-L-methione:demethylmenaquinol methyltransferase | Demethylmenaquinol + S-Adenosyl-L-methionine ⇌ Menaquinol + S-Adenosyl-homocysteine + H+ | cytosol | 2.1.1.163 | lsh:CAB17_04050 | -
Nadh:Menaquinone Oxidoreductase | NADH + H+ + mql7 ⇌ NAD + Menaquinol | cytosol | 1.6.5.2 | bbp:BBPR_1114 or nth:Nther_0880 or dat:HRM2_16600 | -
rxn03397_c | 2-Octaprenyl-6-methoxy-1,4-benzoquinone + S-Adenosyl-L-methionine → 2-Octaprenyl-3-methyl-6-methoxy-1,4-benzoquinone + S-Adenosyl-homocysteine + H+ | cytosol | 2.1.1.201 | lsh:CAB17_04050 | -
rxn04674 | Demethylphylloquinone + S-Adenosyl-L-methionine → Vitamin K1 + S-Adenosyl-homocysteine + H+ | cytosol | 2.1.1.163 | lsh:CAB17_04050 | -
Tyrosine Transaminase | L-Tyrosine + 2-Oxoglutarate ⇌ L-Glutamate + p-hydroxyphenylpyruvate | cytosol | 2.6.1.1, 2.6.1.5, 2.6.1.57 | rch:RUM_19700 or mdv:C5Q96_00430 | -
R08588 | Dehypoxanthine futalosine → Cyclic de-hypoxanthine futalosine + 2 H+ | cytosol | 1.21.-.- | tts:Ththe16_1102 | -

Genes: mars:A8C75_04990, psx:DR96_3612, naq:D0T90_04240, lsh:CAB17_04050, bbp:BBPR_1114, nth:Nther_0880, dat:HRM2_16600, rch:RUM_19700, mdv:C5Q96_00430, tts:Ththe16_1102